Peptide metabolism in Streptococcus pneumoniae 3063 00
Subsystem of AGORA2 Streptococcus pneumoniae 3063 00, a genome-scale metabolic model of Streptococcus pneumoniae 3063 00, version 2.01. It holds 18 reactions and 2 genes.

- L-alanyl-L-aspartate + H2O ⇌ L-alanine + L-aspartate in the cytosol. Hydrolysis of L-alanyl-L-aspartate (EC 3.4.11.23), encoded by SPAR135_RS08180 or SPAR135_RS04135. MetaNetX MNXR63966.
- L-alanyl-L-glutamine + H2O ⇌ L-alanine + L-glutamine in the cytosol. Hydrolysis of L-alanyl-L-glutamine (EC 3.4.11.23), encoded by SPAR135_RS08180 or SPAR135_RS04135. MetaNetX MNXR63967.
- L-alanyl-L-glutamate + H2O ⇌ L-alanine + L-glutamate in the cytosol. Hydrolysis of L-alanyl-L-glutamate (EC 3.4.11.23), encoded by SPAR135_RS08180 or SPAR135_RS04135. MetaNetX MNXR46338.
- L-alanylglycine + H2O ⇌ L-alanine + Glycine in the cytosol. Hydrolysis of L-alanylglycine (EC 3.4.11.23), encoded by SPAR135_RS08180 or SPAR135_RS04135. MetaNetX MNXR63968.
- L-alanyl-L-histidine + H2O ⇌ L-alanine + L-histidine in the cytosol. Hydrolysis of L-alanyl-L-histidine (EC 3.4.11.23), encoded by SPAR135_RS08180 or SPAR135_RS04135. MetaNetX MNXR63969.
- L-alanyl-L-leucine + H2O ⇌ L-alanine + L-leucine in the cytosol. Hydrolysis of L-alanyl-L-leucine (EC 3.4.11.23), encoded by SPAR135_RS08180 or SPAR135_RS04135. MetaNetX MNXR14387.
- L-alanyl-L-threonine + H2O ⇌ L-alanine + L-threonine in the cytosol. Hydrolysis of L-alanyl-L-threonine (EC 3.4.11.23), encoded by SPAR135_RS08180 or SPAR135_RS04135. MetaNetX MNXR80879.
- H2O + L-methionyl-L-alanine ⇌ L-alanine + L-methionine in the cytosol. Hydrolysis of L-methionyl-L-alanine (EC 3.4.11.23), encoded by SPAR135_RS08180 or SPAR135_RS04135. MetaNetX MNXR80876.
- Glycyl-L-methionine + H2O ⇌ Glycine + L-methionine in the cytosol. Hydrolysis of Glycyl-L-methionine (EC 3.4.11.23), encoded by SPAR135_RS08180 or SPAR135_RS04135. MetaNetX MNXR63965.
- Glycyl-L-asparagine + H2O ⇌ L-asparagine + Glycine in the cytosol. Hydrolysis of Glycyl-L-asparagine (EC 3.4.11.23), encoded by SPAR135_RS08180 or SPAR135_RS04135. MetaNetX MNXR63971.
- Glycyl-L-aspartate + H2O ⇌ L-aspartate + Glycine in the cytosol. Hydrolysis of Glycyl-L-aspartate (EC 3.4.11.23), encoded by SPAR135_RS08180 or SPAR135_RS04135. MetaNetX MNXR63975.
- Glycyl-L-glutamine + H2O ⇌ L-glutamine + Glycine in the cytosol. Hydrolysis of Glycyl-L-glutamine (EC 3.4.11.23), encoded by SPAR135_RS08180 or SPAR135_RS04135. MetaNetX MNXR63972.
- Glycyl-L-glutamate + H2O ⇌ L-glutamate + Glycine in the cytosol. Hydrolysis of Glycyl-L-glutamate (EC 3.4.11.23), encoded by SPAR135_RS08180 or SPAR135_RS04135. MetaNetX MNXR63973.
- Glycylleucine + H2O ⇌ Glycine + L-leucine in the cytosol. Hydrolysis of Glycylleucine (EC 3.4.11.2), encoded by SPAR135_RS08180 or SPAR135_RS04135. MetaNetX MNXR100349.
- Glycylphenylalanine + H2O ⇌ Glycine + L-phenylalanine in the cytosol. Hydrolysis of Glycylphenylalanine (EC 3.4.11.2), encoded by SPAR135_RS08180 or SPAR135_RS04135. MetaNetX MNXR100357.
- Glycylproline + H2O ⇌ Glycine + L-proline in the cytosol. Hydrolysis of Prolylglycine (EC 3.4.13.18), encoded by SPAR135_RS08180 or SPAR135_RS04135. MetaNetX MNXR100360.
- Glycyl-L-tyrosine + H2O ⇌ Glycine + L-tyrosine in the cytosol. Hydrolysis of Glycyl-L-tyrosine (EC 3.4.11.23), encoded by SPAR135_RS08180 or SPAR135_RS04135. MetaNetX MNXR29607.
- Gly-Cys + H2O → L-cysteine + Glycine in the cytosol. Gly-Cys aminopeptidase, encoded by SPAR135_RS08180 or SPAR135_RS04135. MetaNetX MNXR29604.